A KEGG organism pathway
Organism: Enterobacter cloacae ECNIH2 (Prokaryotes > Bacteria > Enterobacteria > Enterobacter)
Projected from a reference pathway through KEGG orthologs, so not all of it need apply to this organism.

[Genes]
  ECNIH2_18090: DNA mismatch repair protein MutS [K03555]
  ECNIH2_03035: DNA mismatch repair protein [K03572]
  ECNIH2_18480: DNA mismatch repair protein [K03573]
  uvrD (ECNIH2_01575): DNA-dependent helicase II [K03657; EC 5.6.2.4]
  ECNIH2_25605: DNA helicase [K03657; EC 5.6.2.4]
  ECNIH2_17520: ATP-dependent DNA helicase [K03657; EC 5.6.2.4]
  sbcB (ECNIH2_14960): exonuclease I [K01141; EC 3.1.11.1]
  xseA (ECNIH2_16810): exodeoxyribonuclease VII large subunit [K03601; EC 3.1.11.6]
  ECNIH2_05770: exodeoxyribonuclease VII small subunit [K03602; EC 3.1.11.6]
  ECNIH2_13405: exodeoxyribonuclease X [K10857; EC 3.1.11.-]
  ECNIH2_18770: ssDNA exonuclease RecJ [K07462; EC 3.1.-.-]
  ECNIH2_02515: single-stranded DNA-binding protein [K03111]
  ECNIH2_14545: single-stranded DNA-binding protein [K03111]
  ECNIH2_24170: single-stranded DNA-binding protein [K03111]
  dnaE (ECNIH2_05070): DNA polymerase III subunit alpha [K02337; EC 2.7.7.7]
  ECNIH2_00215: DNA polymerase III subunit beta [K02338; EC 2.7.7.7]
  ECNIH2_06135: DNA polymerase III subunits gamma and tau [K02343; EC 2.7.7.7]
  holA (ECNIH2_07010): DNA polymerase III subunit delta [K02340; EC 2.7.7.7]
  ECNIH2_09225: DNA polymerase III subunit delta' [K02341; EC 2.7.7.7]
  ECNIH2_05230: DNA polymerase III subunit epsilon [K02342; EC 2.7.7.7]
  ECNIH2_25060: exonuclease [K02342; EC 2.7.7.7]
  ECNIH2_14420: DNA polymerase III subunit theta [K02345; EC 2.7.7.7]
  ECNIH2_13395: DNA polymerase III subunit theta [K02345; EC 2.7.7.7]
  ECNIH2_20865: DNA polymerase III subunit chi [K02339; EC 2.7.7.7]
  ECNIH2_04060: DNA polymerase III subunit psi [K02344; EC 2.7.7.7]
  ligA (ECNIH2_16435): NAD-dependent DNA ligase LigA [K01972; EC 6.5.1.2]
  ligB (ECNIH2_01190): NAD-dependent DNA ligase LigB [K01972; EC 6.5.1.2]
  ECNIH2_26650: DNA modification methylase [K06223; EC 2.1.1.72]
  ECNIH2_21635: DNA adenine methylase [K06223; EC 2.1.1.72]

The pathway described above: Mismatch repair - Enterobacter cloacae ECNIH2
KEGG pathway ecle03430
Class: Genetic Information Processing > Replication and repair
